cis-vaccenate biosynthesis in an organism or community that the file does not name
Subsystem of C_acetobutylicum (DriesClose/Validation-PaRMMoSaHN), a genome-scale metabolic model of an organism or community that the file does not name. It holds 52 reactions and 13 genes.

1. Dodecanoyl-[acyl-carrier protein]:malonyl-CoA C-acyltransferase(decarboxylating, oxoacyl- and enoyl-reducing) (rxn05324_c0), EC 1.3.1.9
   H+ + NADH + (2E)-Dodecenoyl-[acp] => NAD + Dodecanoyl-ACP  (cytosol)
   Genes: BCPNCO_02550 or BCPNCO_18240 or BCPNCO_18245

2. dodecanoyl-[acyl-carrier-protein]:malonyl-[acyl-carrier-protein] C-acyltransferase (decarboxylating) (rxn05345_c0), EC 2.3.1.179, 2.3.1.41
   H+ + Dodecanoyl-ACP + Malonyl-acyl-carrierprotein- => CO2 + 3-oxotetradecanoyl-acp + ACP  (cytosol)
   Genes: BCPNCO_10345 or BCPNCO_18235 or BCPNCO_18240 or BCPNCO_18245 or BCPNCO_18260 or BCPNCO_19560

3. (3R)-3-Hydroxytetradecanoyl-[acyl-carrier-protein]:NADP+ oxidoreductase (rxn05342_c0), EC 2.3.1.85, 2.3.1.86
   NADP + HMA <=> H+ + NADPH + 3-oxotetradecanoyl-acp  (cytosol)
   Genes: BCPNCO_02035 or BCPNCO_13265 or BCPNCO_18240 or BCPNCO_18245

4. Dodecanoyl-[acyl-carrier-protein] hydrolase (rxn06556_c0), EC 3.1.2.21
   H2O + Dodecanoyl-ACP => H+ + ACP + ddca  (cytosol)
   Genes: BCPNCO_05400 or BCPNCO_11485 or BCPNCO_18680

5. (3R)-3-Hydroxybutanoyl-[acyl-carrier-protein] hydro-lyase (rxn05329_c0), EC 4.2.1.59, 4.2.1.58, 4.2.1.60, 4.2.1.61
   (R)-3-Hydroxybutanoyl-[acyl-carrier protein] => H2O + But-2-enoyl-[acyl-carrier protein]  (cytosol)
   Genes: BCPNCO_18225

6. Butyryl-[acyl-carrier protein]:malonyl-CoA C-acyltransferase(decarboxylating, oxoacyl- and enoyl-reducing) (rxn05322_c0), EC 1.3.1.9
   H+ + NADH + But-2-enoyl-[acyl-carrier protein] => NAD + Butyryl-ACP  (cytosol)
   Genes: BCPNCO_02550 or BCPNCO_18240 or BCPNCO_18245

7. butyryl-[acyl-carrier protein]:malonyl-[acyl-carrier-protein] C-acyltransferase (decarboxylating) (rxn05346_c0), EC 2.3.1.179, 2.3.1.41
   H+ + Butyryl-ACP + Malonyl-acyl-carrierprotein- => CO2 + 3-Oxohexanoyl-[acp] + ACP  (cytosol)
   Genes: BCPNCO_10345 or BCPNCO_18235 or BCPNCO_18240 or BCPNCO_18245 or BCPNCO_18260 or BCPNCO_19560

8. (3R)-3-Hydroxyhexanoyl-[acyl-carrier-protein]:NADP+ oxidoreductase (rxn05337_c0), EC 2.3.1.85, 2.3.1.86
   NADP + D-3-Hydroxyhexanoyl-[acp] <=> H+ + NADPH + 3-Oxohexanoyl-[acp]  (cytosol)
   Genes: BCPNCO_02035 or BCPNCO_13265 or BCPNCO_18240 or BCPNCO_18245

9. 3-hydroxyacyl-[acyl-carrier-protein] dehydratase (n-C4:0) (rxn07981_c0), EC 4.2.1.59, 4.2.1.58, 4.2.1.60, 4.2.1.61
   (R)-3-Hydroxyacyl-[acyl-carrier protein] <=> H2O + But-2-enoyl-[acyl-carrier protein]  (cytosol)
   Genes: BCPNCO_18225

10. (3R)-3-Hydroxybutanoyl-[acyl-carrier-protein] hydro-lyase (rxn05330_c0), EC 2.3.1.85, 2.3.1.86
   D-3-Hydroxyhexanoyl-[acp] <=> H2O + (2E)-Hexenoyl-[acp]  (cytosol)
   Genes: BCPNCO_18225 or BCPNCO_18240 or BCPNCO_18245

11. Hexanoyl-[acyl-carrier protein]:malonyl-CoA C-acyltransferase(decarboxylating, oxoacyl- and enoyl-reducing) (rxn05326_c0), EC 1.3.1.9
   H+ + NADH + (2E)-Hexenoyl-[acp] => NAD + Hexanoyl-ACP  (cytosol)
   Genes: BCPNCO_02550 or BCPNCO_18240 or BCPNCO_18245

12. hexanoyl-[acyl-carrier protein]:malonyl-[acyl-carrier-protein] C-acyltransferase (decarboxylating) (rxn05350_c0), EC 2.3.1.179, 2.3.1.41
   H+ + Hexanoyl-ACP + Malonyl-acyl-carrierprotein- => CO2 + 3-oxooctanoyl-acp + ACP  (cytosol)
   Genes: BCPNCO_10345 or BCPNCO_18235 or BCPNCO_18240 or BCPNCO_18245 or BCPNCO_18260 or BCPNCO_19560

13. (3R)-3-Hydroxyoctanoyl-[acyl-carrier-protein]:NADP+ oxidoreductase (rxn05341_c0), EC 2.3.1.85, 2.3.1.86
   NADP + (R)-3-Hydroxyoctanoyl-[acyl-carrier protein] <=> H+ + NADPH + 3-oxooctanoyl-acp  (cytosol)
   Genes: BCPNCO_02035 or BCPNCO_13265 or BCPNCO_18240 or BCPNCO_18245

14. (3R)-3-Hydroxypalmitoyl-[acyl-carrier-protein] hydro-lyase (rxn05332_c0), EC 2.3.1.85, 2.3.1.86
   R-3-hydroxypalmitoyl-acyl-carrierprotein- <=> H2O + (2E)-Hexadecenoyl-[acp]  (cytosol)
   Genes: BCPNCO_18225 or BCPNCO_18240 or BCPNCO_18245

15. Hexadecanoyl-[acyl-carrier protein]:malonyl-CoA C-acyltransferase(decarboxylating, oxoacyl- and enoyl-reducing) (rxn05328_c0), EC 1.3.1.9
   H+ + NADH + (2E)-Hexadecenoyl-[acp] => NAD + hexadecanoyl-acp  (cytosol)
   Genes: BCPNCO_02550 or BCPNCO_18240 or BCPNCO_18245

16. trans hexadecenoyl-[acp] reductase (rxn08392_c0), EC 1.3.1.9
   H+ + NADH + (2E)-Hexadecenoyl-[acp] => NAD + Palmitoyl-ACP  (cytosol)
   Genes: BCPNCO_02550

17. (3R)-3-Hydroxybutanoyl-[acyl-carrier-protein] hydro-lyase (rxn05334_c0), EC 2.3.1.85, 2.3.1.86
   (R)-3-Hydroxyoctanoyl-[acyl-carrier protein] => H2O + (2E)-Octenoyl-[acp]  (cytosol)
   Genes: BCPNCO_18225 or BCPNCO_18240 or BCPNCO_18245

18. Octanoyl-[acyl-carrier protein]:malonyl-CoA C-acyltransferase(decarboxylating, oxoacyl- and enoyl-reducing) (rxn05325_c0), EC 1.3.1.9
   H+ + NADH + (2E)-Octenoyl-[acp] => NAD + Octanoyl-ACP  (cytosol)
   Genes: BCPNCO_02550 or BCPNCO_18240 or BCPNCO_18245

19. Octanoyl-[acyl-carrier protein]:malonyl-[acyl-carrier-protein] C-acyltransferase (decarboxylating) (rxn05343_c0), EC 2.3.1.179, 2.3.1.41
   H+ + Octanoyl-ACP + Malonyl-acyl-carrierprotein- => CO2 + 3-oxodecanoyl-acp + ACP  (cytosol)
   Genes: BCPNCO_10345 or BCPNCO_18235 or BCPNCO_18240 or BCPNCO_18245 or BCPNCO_18260 or BCPNCO_19560

20. (3R)-3-Hydroxydecanoyl-[acyl-carrier-protein]:NADP+ oxidoreductase (rxn05338_c0), EC 2.3.1.85, 2.3.1.86
   H+ + NADPH + 3-oxodecanoyl-acp => NADP + (R)-3-Hydroxydecanoyl-[acyl-carrier protein]  (cytosol)
   Genes: BCPNCO_02035 or BCPNCO_13265 or BCPNCO_18240 or BCPNCO_18245

21. (3R)-3-Hydroxybutanoyl-[acyl-carrier-protein] hydro-lyase (rxn05333_c0), EC 2.3.1.85, 2.3.1.86
   (R)-3-Hydroxydecanoyl-[acyl-carrier protein] <=> H2O + (2E)-Decenoyl-[acp]  (cytosol)
   Genes: BCPNCO_18225 or BCPNCO_18240 or BCPNCO_18245

22. Decanoyl-[acyl-carrier protein]:malonyl-CoA C-acyltransferase(decarboxylating, oxoacyl- and enoyl-reducing) (rxn05327_c0), EC 1.3.1.9
   H+ + NADH + (2E)-Decenoyl-[acp] => NAD + Decanoyl-ACP  (cytosol)
   Genes: BCPNCO_02550 or BCPNCO_18240 or BCPNCO_18245

23. Decanoyl-[acyl-carrier protein]:malonyl-[acyl-carrier-protein] C-acyltransferase (decarboxylating) (rxn05348_c0), EC 2.3.1.179, 2.3.1.41
   H+ + Decanoyl-ACP + Malonyl-acyl-carrierprotein- => CO2 + 3-oxododecanoyl-acp + ACP  (cytosol)
   Genes: BCPNCO_10345 or BCPNCO_18235 or BCPNCO_18240 or BCPNCO_18245 or BCPNCO_18260 or BCPNCO_19560

24. (3R)-3-Hydroxydodecanoyl-[acyl-carrier-protein]:NADP+ oxidoreductase (rxn05340_c0), EC 2.3.1.85, 2.3.1.86
   NADP + D-3-Hydroxydodecanoyl-[acp] <=> H+ + NADPH + 3-oxododecanoyl-acp  (cytosol)
   Genes: BCPNCO_02035 or BCPNCO_13265 or BCPNCO_18240 or BCPNCO_18245

25. fatty-acyl-ACP hydrolase (rxn08433_c0), EC 3.1.2.14
   H2O + Decanoyl-ACP => H+ + ACP + Decanoate  (cytosol)

26. fatty-acyl-ACP hydrolase (rxn08438_c0), EC 3.1.2.14
   H2O + Octanoyl-ACP => H+ + ACP + octanoate  (cytosol)

27. (3R)-3-Hydroxypalmitoyl-[acyl-carrier-protein] hydro-lyase (rxn05335_c0), EC 2.3.1.85, 2.3.1.86
   HMA <=> H2O + (2E)-Tetradecenoyl-[acp]  (cytosol)
   Genes: BCPNCO_18225 or BCPNCO_18240 or BCPNCO_18245

28. Tetradecanoyl-[acyl-carrier protein]:malonyl-CoA C-acyltransferase(decarboxylating, oxoacyl- and enoyl-reducing) (rxn05323_c0), EC 1.3.1.9
   H+ + NADH + (2E)-Tetradecenoyl-[acp] => NAD + Myristoyl-ACP  (cytosol)
   Genes: BCPNCO_02550 or BCPNCO_18240 or BCPNCO_18245

29. Tetradecanoyl-[acyl-carrier protein]:malonyl-[acyl-carrier-protein] C-acyltransferase (decarboxylating) (rxn05344_c0), EC 2.3.1.179, 2.3.1.41
   H+ + Myristoyl-ACP + Malonyl-acyl-carrierprotein- => CO2 + 3-oxohexadecanoyl-acp + ACP  (cytosol)
   Genes: BCPNCO_10345 or BCPNCO_18235 or BCPNCO_18240 or BCPNCO_18245 or BCPNCO_18260 or BCPNCO_19560

30. (3R)-3-Hydroxypalmitoyl-[acyl-carrier-protein]:NADP+ oxidoreductase (rxn05336_c0), EC 2.3.1.85, 2.3.1.86
   NADP + R-3-hydroxypalmitoyl-acyl-carrierprotein- <=> H+ + NADPH + 3-oxohexadecanoyl-acp  (cytosol)
   Genes: BCPNCO_02035 or BCPNCO_13265 or BCPNCO_18240 or BCPNCO_18245

31. fatty-acyl-ACP hydrolase (rxn08434_c0), EC 3.1.2.14
   H2O + Myristoyl-ACP => H+ + ACP + Myristic acid  (cytosol)

32. (3R)-3-Hydroxybutanoyl-[acyl-carrier protein]:NADP+ oxidoreductase (rxn05339_c0), EC 2.3.1.85, 2.3.1.86
   NADP + (R)-3-Hydroxybutanoyl-[acyl-carrier protein] <=> H+ + NADPH + Acetoacetyl-ACP  (cytosol)
   Genes: BCPNCO_02035 or BCPNCO_13265 or BCPNCO_18240 or BCPNCO_18245

33. Acyl-[acyl-carrier-protein]:malonyl-[acyl-carrier-protein] C-acyltransferase (decarboxylating) (rxn05347_c0), EC 2.3.1.179, 2.3.1.41
   H+ + Malonyl-acyl-carrierprotein- + Acetyl-ACP => CO2 + Acetoacetyl-ACP + ACP  (cytosol)
   Genes: BCPNCO_10345 or BCPNCO_18235 or BCPNCO_18240 or BCPNCO_18245 or BCPNCO_18260 or BCPNCO_19560

34. acyl-[acyl-carrier-protein]:NAD+ oxidoreductase (rxn05994_c0), EC 1.3.1.9
   H+ + NADH + trans-2,3-Dehydroacyl-[acyl-carrier protein] => NAD + Acyl-[acyl-carrier protein]  (cytosol)
   Genes: BCPNCO_02550

35. (3R)-3-Hydroxypalmitoyl-[acyl-carrier protein] hydro-lyase (rxn06698_c0), EC 4.2.1.59, 4.2.1.58, 4.2.1.60, 4.2.1.61
   R-3-hydroxypalmitoyl-acyl-carrierprotein- <=> H2O + 2-Hexadecenoyl-[acyl-carrier protein]  (cytosol)
   Genes: BCPNCO_18225

36. rxn07579 (rxn07579_c0), EC 1.3.1.9
   H+ + NADH + (2E)-Octadecenoyl-[acp] => NAD + Stearoyl-[acyl-carrier protein]  (cytosol)
   Genes: BCPNCO_02550

37. RXN-9548 (rxn34724_c0), EC 3.1.2.14
   H2O + Stearoyl-[acyl-carrier protein] => H+ + ACP + ocdca  (cytosol)

38. 3-oxoacyl-[acyl-carrier-protein] reductase (n-C12:1) (rxn07987_c0), EC 1.1.1.100
   H+ + NADPH + 3-oxo-cis-dodec-5-enoyl-[acyl-carrier protein] <=> NADP + (R)-3-hydroxy-cis-dodec-5-enoyl-[acyl-carrier protein]  (cytosol)
   Genes: BCPNCO_02035 or BCPNCO_13265

39. 3-hydroxyacyl-[acyl-carrier-protein] dehydratase (n-C12:1) (rxn07976_c0), EC 4.2.1.59, 4.2.1.58, 4.2.1.60, 4.2.1.61
   (R)-3-hydroxy-cis-dodec-5-enoyl-[acyl-carrier protein] => H2O + trans-3-cis-5-dodecenoyl-[acyl-carrier protein]  (cytosol)
   Genes: BCPNCO_18225

40. enoyl-[acyl-carrier-protein] reductase (NADH) (n-C12:1) (rxn08386_c0), EC 1.3.1.9
   H+ + NADH + trans-3-cis-5-dodecenoyl-[acyl-carrier protein] <=> NAD + cis-dodec-5-enoyl-[acyl-carrier protein]  (cytosol)
   Genes: BCPNCO_02550

41. 3-oxoacyl-[acyl-carrier-protein] reductase (n-C14:1) (rxn07989_c0), EC 1.1.1.100
   H+ + NADPH + 3-oxo-cis-myristol-7-eoyl-[acyl-carrier protein] <=> NADP + (R)-3-hydroxy-cis-myristol-7-eoyl-[acyl-carrier protein]  (cytosol)
   Genes: BCPNCO_02035 or BCPNCO_13265

42. 3-hydroxyacyl-[acyl-carrier-protein] dehydratase (n-C14:1) (rxn07977_c0), EC 4.2.1.59, 4.2.1.58, 4.2.1.60, 4.2.1.61
   (R)-3-hydroxy-cis-myristol-7-eoyl-[acyl-carrier protein] => H2O + trans-3-cis-7-myristoleoyl-[acyl-carrier protein]  (cytosol)
   Genes: BCPNCO_18225

43. enoyl-[acyl-carrier-protein] reductase (NADH) (n-C14:1) (rxn08390_c0), EC 1.3.1.9
   H+ + NADH + trans-3-cis-7-myristoleoyl-[acyl-carrier protein] <=> NAD + Tetradecenoyl-ACP  (cytosol)
   Genes: BCPNCO_02550

44. 3-oxoacyl-[acyl-carrier-protein] reductase (n-C16:1) (rxn07991_c0), EC 1.1.1.100
   H+ + NADPH + 3-oxo-cis-palm-9-eoyl-[acyl-carrier protein] <=> NADP + (R)-3-hydroxy-cis-palm-9-eoyl-[acyl-carrier protein]  (cytosol)
   Genes: BCPNCO_02035 or BCPNCO_13265

45. 3-hydroxyacyl-[acyl-carrier-protein] dehydratase (n-C16:1) (rxn07978_c0), EC 4.2.1.59, 4.2.1.58, 4.2.1.60, 4.2.1.61
   (R)-3-hydroxy-cis-palm-9-eoyl-[acyl-carrier protein] => H2O + trans-3-cis-9-palmitoleoyl-[acyl-carrier protein]  (cytosol)
   Genes: BCPNCO_18225

46. enoyl-[acyl-carrier-protein] reductase (NADH) (n-C16:1) (rxn08394_c0), EC 1.3.1.9
   H+ + NADH + trans-3-cis-9-palmitoleoyl-[acyl-carrier protein] <=> NAD + Hexadecenoyl-ACP  (cytosol)
   Genes: BCPNCO_02550

47. 3-oxoacyl-[acyl-carrier-protein] reductase (n-C18:0) (rxn07992_c0), EC 1.1.1.100
   H+ + NADPH + 3-Oxooctadecanoyl-[acyl-carrier protein] <=> NADP + R-3-Hydroxyoctadecanoyl-acyl-carrierprotein-  (cytosol)
   Genes: BCPNCO_02035 or BCPNCO_13265

48. 3-hydroxyacyl-[acyl-carrier-protein] dehydratase (n-C18:0) (rxn07979_c0), EC 4.2.1.59, 4.2.1.58, 4.2.1.60, 4.2.1.61
   R-3-Hydroxyoctadecanoyl-acyl-carrierprotein- => H2O + trans-octadec-2-enoyl-[acyl-carrier protein]  (cytosol)
   Genes: BCPNCO_18225

49. 3-oxoacyl-[acyl-carrier-protein] reductase (n-C18:1) (rxn07993_c0), EC 1.1.1.100
   H+ + NADPH + 3-oxo-cis-vacc-11-enoyl-[acyl-carrier protein] <=> NADP + (R)-3-hydroxy-cis-vacc-11-enoyl-[acyl-carrier protein]  (cytosol)
   Genes: BCPNCO_02035 or BCPNCO_13265

50. 3-hydroxyacyl-[acyl-carrier-protein] dehydratase (n-C18:1) (rxn07980_c0), EC 4.2.1.59, 4.2.1.58, 4.2.1.60, 4.2.1.61
   (R)-3-hydroxy-cis-vacc-11-enoyl-[acyl-carrier protein] => H2O + trans-3-cis-11-vacceoyl-[acyl-carrier protein]  (cytosol)
   Genes: BCPNCO_18225

51. enoyl-[acyl-carrier-protein] reductase (NADH) (n-C18:1) (rxn08398_c0), EC 1.3.1.9
   H+ + NADH + trans-3-cis-11-vacceoyl-[acyl-carrier protein] <=> NAD + Octadecenoyl-ACP  (cytosol)
   Genes: BCPNCO_02550

52. fatty-acyl-ACP hydrolase (rxn09456_c0), EC 3.1.2.14
   H2O + Octadecanoyl-ACP => H+ + ACP + ocdca  (cytosol)